One subsystem of iAF987 (SBRG/bigg_models_data), a genome-scale metabolic model of an organism or community that the file does not name: 4 reactions and 6 genes.

1. Sulfite reductase (menaquinol) periplasmic, EC 1.7.2.1
   3 Menaquinol 8 [cytosol] + 2 H+ [periplasm] + Sulfite [periplasm] => 3 Menaquinone 8 [cytosol] + 3 H2O [periplasm] + Hydrogen sulfide [periplasm]
   Genes: (Gmet_0294 and Gmet_0295) or (Gmet_0296 and Gmet_0295)

2. Sulfite reductase (ferredoxin dependent), EC 1.7.2.1
   3 ferredoxin (reduced form 4:2) + 8 H+ + Sulfite => 3 ferredoxin (oxidized form 4:2) + 3 H2O + Hydrogen sulfide  (cytosol)
   Genes: Gmet_2520 or (Gmet_1570 and Gmet_3222)

3. sulfite reductase (NADPH2), EC 1.8.2.2
   5 H+ + 3 NADPH + Sulfite => 3 H2O + Hydrogen sulfide + 3 NADP+  (cytosol)
   Genes: Gmet_1570 and Gmet_3222

4. Sulfite reductase (cytochrome) periplasmic, EC 1.7.2.1
   8 H+ + 6 Periplasmic cytochromes c type - reduced + Sulfite => 3 H2O + Hydrogen sulfide + 6 Periplasmic cytochromes c type oxidized  (periplasm)
   Genes: Gmet_0294 or Gmet_0296

Subsystem: Sulfur Metabolism